Carbon metabolism - Candidatus Mycobacterium wuenschmannii
KEGG pathway mwu01200
Organism: Candidatus Mycobacterium wuenschmannii (Prokaryotes > Bacteria > Actinomycetota > Mycobacterium)
Projected from a reference pathway through KEGG orthologs, so not all of it need apply to this organism.
Class: Pathway map

Carbon metabolism is the most basic aspect of life. This map presents an overall view of central carbon metabolism, where the number of carbons is shown for each compound denoted by a circle, excluding a cofactor (CoA, CoM, THF, or THMPT) that is replaced by an asterisk. The map contains carbon utilization pathways of glycolysis (map00010), pentose phosphate pathway (map00030), and citrate cycle (map00020), and six known carbon fixation pathways (map00710 and map00720) as well as some pathways of methane metabolism (map00680). The six carbon fixation pathways are: (1) reductive pentose phosphate cycle (Calvin cycle) in plants and cyanobacteria that perform oxygenic photosynthesis, (2) reductive citrate cycle in photosynthetic green sulfur bacteria and some chemolithoautotrophs, (3) 3-hydroxypropionate bi-cycle in photosynthetic green nonsulfur bacteria, two variants of 4-hydroxybutyrate pathways in Crenarchaeota called (4) hydroxypropionate-hydroxybutyrate cycle and (5) dicarboxylate-hydroxybutyrate cycle, and (6) reductive acetyl-CoA pathway in methanogenic bacteria.

Pentose phosphate pathway (Pentose phosphate cycle) (module M00004, complete in this genome):
(1) beta-D-Glucose 6-phosphate => D-Glucono-1,5-lactone 6-phosphate. beta-D-Glucose 6-phosphate + NADP+ <=> D-Glucono-1,5-lactone 6-phosphate + NADPH + H+ (R02736, EC 1.1.1.363, 1.1.1.49). Catalysed by glucose-6-phosphate 1-dehydrogenase: zwf (PT015_03925), zwf (PT015_04050), PT015_11640. Alternatively: beta-D-Glucose 6-phosphate + NAD+ <=> D-Glucono-1,5-lactone 6-phosphate + NADH + H+ (R10907, EC 1.1.1.363). Catalysed by glucose-6-phosphate 1-dehydrogenase: zwf, PT015_11640.
(2) D-Glucono-1,5-lactone 6-phosphate => 6-Phospho-D-gluconate. D-Glucono-1,5-lactone 6-phosphate + H2O <=> 6-Phospho-D-gluconate (R02035, EC 3.1.1.31). Catalysed by 6-phosphogluconolactonase: pgl (PT015_03915).
(3) 6-Phospho-D-gluconate => D-Ribulose 5-phosphate. 6-Phospho-D-gluconate + NADP+ <=> D-Ribulose 5-phosphate + CO2 + NADPH + H+ (R01528, EC 1.1.1.44). Catalysed by 6-phosphogluconate dehydrogenase: gndA (PT015_05730), gnd (PT015_11635). Alternatively: 6-Phospho-D-gluconate + NAD+ <=> D-Ribulose 5-phosphate + CO2 + NADH + H+ (R10221, EC 1.1.1.343). Catalysed by 6-phosphogluconate dehydrogenase: gndA, gnd.
(4) D-Ribulose 5-phosphate <=> D-Xylulose 5-phosphate (R01529, EC 5.1.3.1). Catalysed by ribulose-phosphate 3-epimerase: rpe (PT015_03735).
(5) From the product of step 3: D-Ribulose 5-phosphate <=> D-Ribose 5-phosphate. D-Ribose 5-phosphate <=> D-Ribulose 5-phosphate (R01056, EC 5.3.1.6). Catalysed by ribose 5-phosphate isomerase B: PT015_08750.
(6) D-Ribose 5-phosphate + D-Xylulose 5-phosphate <=> Sedoheptulose 7-phosphate + D-Glyceraldehyde 3-phosphate. Sedoheptulose 7-phosphate + D-Glyceraldehyde 3-phosphate <=> D-Ribose 5-phosphate + D-Xylulose 5-phosphate (R01641, EC 2.2.1.1). Catalysed by transketolase: tkt (PT015_03935).
(7) Sedoheptulose 7-phosphate + D-Glyceraldehyde 3-phosphate <=> D-Erythrose 4-phosphate + D-Fructose 6-phosphate (R08575, EC 2.2.1.2). Catalysed by transaldolase: tal (PT015_03930).
(8) D-Erythrose 4-phosphate + D-Xylulose 5-phosphate <=> D-Fructose 6-phosphate + D-Glyceraldehyde 3-phosphate. D-Fructose 6-phosphate + D-Glyceraldehyde 3-phosphate <=> D-Erythrose 4-phosphate + D-Xylulose 5-phosphate (R01067, EC 2.2.1.1). Catalysed by transketolase: tkt.
(9) D-Fructose 6-phosphate <=> alpha-D-Glucose 6-phosphate. alpha-D-Glucose 6-phosphate <=> D-Fructose 6-phosphate (R13199, EC 5.3.1.9). Catalysed by glucose-6-phosphate isomerase: pgi (PT015_12900).
(10) alpha-D-Glucose 6-phosphate <=> beta-D-Glucose 6-phosphate (R02739, EC 5.3.1.9). Catalysed by glucose-6-phosphate isomerase: pgi.

Glycolysis (Embden-Meyerhof pathway), glucose => pyruvate (module M00001, complete in this genome):
(1) alpha-D-Glucose => alpha-D-Glucose 6-phosphate. ATP + alpha-D-Glucose <=> ADP + alpha-D-Glucose 6-phosphate (R01786, EC 2.7.1.2). Catalysed by glucokinase: PT015_22160. Alternatively: Polyphosphate + alpha-D-Glucose <=> Polyphosphate + alpha-D-Glucose 6-phosphate (R02189, EC 2.7.1.63). Catalysed by polyphosphate glucokinase: PT015_02725.
(2) alpha-D-Glucose 6-phosphate <=> D-Fructose 6-phosphate. Reaction R13199 (pgi), as in step 9 of module M00004.
(3) D-Fructose 6-phosphate => D-Fructose 1,6-bisphosphate. ATP + D-Fructose 6-phosphate <=> ADP + D-Fructose 1,6-bisphosphate (R00756, EC 2.7.1.11). Catalysed by ATP-dependent phosphofructokinase / diphosphate-dependent phosphofructokinase: PT015_01275.
(4) D-Fructose 1,6-bisphosphate <=> Glycerone phosphate + D-Glyceraldehyde 3-phosphate (R01068, EC 4.1.2.13). Catalysed by fructose-bisphosphate aldolase, class I: PT015_00495; fructose-bisphosphate aldolase, class II: fbaA (PT015_20295).
(5) Glycerone phosphate <=> D-Glyceraldehyde 3-phosphate. D-Glyceraldehyde 3-phosphate <=> Glycerone phosphate (R01015, EC 5.3.1.1). Catalysed by triosephosphate isomerase (TIM): tpiA (PT015_03875).
(6) D-Glyceraldehyde 3-phosphate <=> 3-Phospho-D-glyceroyl phosphate. D-Glyceraldehyde 3-phosphate + Orthophosphate + NAD+ <=> 3-Phospho-D-glyceroyl phosphate + NADH + H+ (R01061, EC 1.2.1.12). Catalysed by glyceraldehyde 3-phosphate dehydrogenase (phosphorylating): gap (PT015_03865).
(7) 3-Phospho-D-glyceroyl phosphate <=> 3-Phospho-D-glycerate. ATP + 3-Phospho-D-glycerate <=> ADP + 3-Phospho-D-glyceroyl phosphate (R01512, EC 2.7.2.3). Catalysed by phosphoglycerate kinase: PT015_03870.
(8) 3-Phospho-D-glycerate <=> 2-Phospho-D-glycerate. 2-Phospho-D-glycerate <=> 3-Phospho-D-glycerate (R01518, EC 5.4.2.11). Catalysed by 2,3-bisphosphoglycerate-dependent phosphoglycerate mutase: PT015_21105.
(9) 2-Phospho-D-glycerate <=> Phosphoenolpyruvate. 2-Phospho-D-glycerate <=> Phosphoenolpyruvate + H2O (R00658, EC 4.2.1.11). Catalysed by enolase 1/2/3: eno (PT015_12120).
(10) Phosphoenolpyruvate => Pyruvate. ATP + Pyruvate <=> ADP + Phosphoenolpyruvate (R00200, EC 2.7.1.40). Catalysed by pyruvate kinase: pyk (PT015_04750).

Citrate cycle (TCA cycle, Krebs cycle) (module M00009, complete in this genome):
(1) Acetyl-CoA + Oxaloacetate <=> Citrate. Citrate + CoA <=> Acetyl-CoA + H2O + Oxaloacetate (R00351, EC 2.3.3.1). Catalysed by citrate synthase: PT015_11565, PT015_13585, PT015_13600.
(2) Citrate => Isocitrate. Citrate <=> cis-Aconitate + H2O (R01325, EC 4.2.1.3). Catalysed by aconitate hydratase: PT015_03715, acnA (PT015_04100). Then: Isocitrate <=> cis-Aconitate + H2O (R01900, EC 4.2.1.3). Catalysed by aconitate hydratase: PT015_03715, acnA. Alternatively: Citrate <=> Isocitrate (R01324, EC 4.2.1.3). Catalysed by aconitate hydratase: PT015_03715, acnA.
(3) Isocitrate => 2-Oxoglutarate. Isocitrate + NADP+ <=> Oxalosuccinate + NADPH + H+ (R01899, EC 1.1.1.42). Catalysed by isocitrate dehydrogenase: PT015_23365. Then: Oxalosuccinate <=> 2-Oxoglutarate + CO2 (R00268, EC 1.1.1.42). Catalysed by isocitrate dehydrogenase: PT015_23365. Alternatively: Isocitrate + NADP+ <=> 2-Oxoglutarate + CO2 + NADPH + H+ (R00267, EC 1.1.1.42). Catalysed by isocitrate dehydrogenase: PT015_23365.
(4) 2-Oxoglutarate + Enzyme N6-(lipoyl)lysine => [Dihydrolipoyllysine-residue succinyltransferase] S-succinyldihydrolipoyllysine. 2-Oxoglutarate + Thiamin diphosphate <=> 3-Carboxy-1-hydroxypropyl-ThPP + CO2 (R00621, EC 1.2.4.2). Catalysed by multifunctional 2-oxoglutarate metabolism enzyme: PT015_10680. Then: 3-Carboxy-1-hydroxypropyl-ThPP + Enzyme N6-(lipoyl)lysine <=> [Dihydrolipoyllysine-residue succinyltransferase] S-succinyldihydrolipoyllysine + Thiamin diphosphate (R03316, EC 1.2.4.2). Catalysed by multifunctional 2-oxoglutarate metabolism enzyme: PT015_10680. Alternatively: 2-Oxoglutarate + Enzyme N6-(lipoyl)lysine <=> [Dihydrolipoyllysine-residue succinyltransferase] S-succinyldihydrolipoyllysine + CO2 (R01700, EC 1.2.4.2). Catalysed by multifunctional 2-oxoglutarate metabolism enzyme: PT015_10680.
(5) [Dihydrolipoyllysine-residue succinyltransferase] S-succinyldihydrolipoyllysine => Succinyl-CoA + Enzyme N6-(dihydrolipoyl)lysine. Succinyl-CoA + Enzyme N6-(dihydrolipoyl)lysine <=> CoA + [Dihydrolipoyllysine-residue succinyltransferase] S-succinyldihydrolipoyllysine (R02570, EC 2.3.1.61). Catalysed by multifunctional 2-oxoglutarate metabolism enzyme: PT015_10680.
(6) Enzyme N6-(dihydrolipoyl)lysine => Enzyme N6-(lipoyl)lysine. Enzyme N6-(dihydrolipoyl)lysine + NAD+ <=> Enzyme N6-(lipoyl)lysine + NADH + H+ (R07618, EC 1.8.1.4). Catalysed by dihydrolipoyl dehydrogenase: lpdA (PT015_20950).
Alternative to steps 4-5: 2-Oxoglutarate <=> Succinyl-CoA. 2 Reduced ferredoxin + Succinyl-CoA + CO2 + 2 H+ <=> 2 Oxidized ferredoxin + 2-Oxoglutarate + CoA (R01197, EC 1.2.7.11, 1.2.7.3). Catalysed by 2-oxoglutarate/2-oxoacid ferredoxin oxidoreductase subunit alpha: PT015_08690; 2-oxoglutarate/2-oxoacid ferredoxin oxidoreductase subunit beta: PT015_08685.
(7) Succinyl-CoA <=> Succinate. ATP + Succinate + CoA <=> ADP + Orthophosphate + Succinyl-CoA (R00405, EC 6.2.1.5). Catalysed by succinyl-CoA synthetase alpha subunit: sucD (PT015_12870); succinyl-CoA synthetase beta subunit: sucC (PT015_12875).
(8) Succinate <=> Fumarate. Quinone + Succinate <=> Hydroquinone + Fumarate (R02164, EC 1.3.5.1). Catalysed by succinate dehydrogenase flavoprotein subunit: PT015_19640, sdhA (PT015_23470); succinate dehydrogenase iron-sulfur subunit: PT015_19635, PT015_23465; succinate dehydrogenase cytochrome b subunit: sdhC (PT015_23480); succinate dehydrogenase membrane anchor subunit: PT015_23475.
(9) Fumarate <=> (S)-Malate. (S)-Malate <=> Fumarate + H2O (R01082, EC 4.2.1.2). Catalysed by fumarate hydratase, class II: PT015_11800.
(10) (S)-Malate => Oxaloacetate. (S)-Malate + NAD+ <=> Oxaloacetate + NADH + H+ (R00342, EC 1.1.1.37). Catalysed by malate dehydrogenase: PT015_10875. Alternatively: (S)-Malate + Quinone <=> Oxaloacetate + Hydroquinone (R00361, EC 1.1.5.4). Catalysed by malate dehydrogenase (quinone): mqo (PT015_02030).

Methylcitrate cycle (module M00982, complete in this genome):
(1) Oxaloacetate + Propanoyl-CoA <=> 2-Methylcitrate. Reaction R00931. No gene is listed for this step.
(2) 2-Methylcitrate => 2-Methyl-trans-aconitate. Reaction R11263. No gene is listed for this step.
(3) 2-Methyl-trans-aconitate => (Z)-But-2-ene-1,2,3-tricarboxylate. Reaction R11264. No gene is listed for this step.
Alternative to steps 2-3: 2-Methylcitrate => (Z)-But-2-ene-1,2,3-tricarboxylate. 2-Methylcitrate <=> (Z)-But-2-ene-1,2,3-tricarboxylate + H2O (R04424, EC 4.2.1.79). Catalysed by 2-methylcitrate dehydratase: PT015_01735, PT015_11575.
(4) (Z)-But-2-ene-1,2,3-tricarboxylate <=> (2S,3R)-3-Hydroxybutane-1,2,3-tricarboxylate. (2S,3R)-3-Hydroxybutane-1,2,3-tricarboxylate <=> (Z)-But-2-ene-1,2,3-tricarboxylate + H2O (R04425, EC 4.2.1.99). Catalysed by aconitate hydratase A / 2-methylisocitrate dehydratase: acnA.
(5) (2S,3R)-3-Hydroxybutane-1,2,3-tricarboxylate <=> Succinate. (2S,3R)-3-Hydroxybutane-1,2,3-tricarboxylate <=> Pyruvate + Succinate (R00409, EC 4.1.3.30). Catalysed by isocitrate/methylisocitrate lyase: aceA (PT015_20975), aceA (PT015_24470); methylisocitrate lyase: prpB (PT015_11570).
(6) Succinate <=> Fumarate. Reaction R02164 (PT015_19640, sdhA, PT015_19635, PT015_23465, sdhC, PT015_23475), as in step 8 of module M00009.
(7) Fumarate <=> (S)-Malate. Reaction R01082 (PT015_11800), as in step 9 of module M00009.
(8) (S)-Malate => Oxaloacetate. Reaction R00342 (PT015_10875), as in step 10 of module M00009. Alternatively: Reaction R00361 (mqo), as in step 10 of module M00009.

Glyoxylate cycle (module M00012, complete in this genome):
(1) Acetyl-CoA + Oxaloacetate <=> Citrate. Reaction R00351 (PT015_11565, PT015_13585, PT015_13600), as in step 1 of module M00009.
(2) Citrate => cis-Aconitate. Reaction R01325 (PT015_03715, acnA), as in step 2 of module M00009.
(3) cis-Aconitate => Isocitrate. Reaction R01900 (PT015_03715, acnA), as in step 2 of module M00009.
(4) Isocitrate => Glyoxylate. Isocitrate <=> Succinate + Glyoxylate (R00479, EC 4.1.3.1). Catalysed by isocitrate/methylisocitrate lyase: aceA.
(5) Acetyl-CoA + Glyoxylate <=> (S)-Malate. (S)-Malate + CoA <=> Acetyl-CoA + H2O + Glyoxylate (R00472, EC 2.3.3.9). Catalysed by malate synthase: PT015_05705.
(6) (S)-Malate <=> Oxaloacetate. Reaction R00342 (PT015_10875), as in step 10 of module M00009.

Glycine cleavage system (module M00621, complete in this genome):
(1) Glycine + Lipoylprotein <=> [Protein]-S8-aminomethyldihydrolipoyllysine + CO2 (R03425, EC 1.4.4.2). Catalysed by glycine cleavage system P protein (glycine dehydrogenase): gcvP (PT015_05690).
(2) [Protein]-S8-aminomethyldihydrolipoyllysine + Tetrahydrofolate <=> Dihydrolipoylprotein + 5,10-Methylenetetrahydrofolate + Ammonia (R04125, EC 2.1.2.10). Catalysed by glycine cleavage system T protein (aminomethyltransferase): gcvT (PT015_07200).
(3) Dihydrolipoylprotein => Lipoylprotein. Dihydrolipoylprotein + NAD+ <=> Lipoylprotein + NADH + H+ (R03815, EC 1.8.1.4). Catalysed by dihydrolipoyl dehydrogenase: lpdA.
(4) From the substrate of step 2: Glycine + Tetrahydrofolate => Ammonia + 5,10-Methylenetetrahydrofolate. Glycine + Tetrahydrofolate + NAD+ <=> 5,10-Methylenetetrahydrofolate + Ammonia + CO2 + NADH + H+ (R01221, EC 1.4.1.27). Catalysed by glycine cleavage system P protein (glycine dehydrogenase): gcvP; dihydrolipoyl dehydrogenase: lpdA; glycine cleavage system T protein (aminomethyltransferase): gcvT; glycine cleavage system H protein: gcvH (PT015_05665).

Serine biosynthesis, glycerate-3P => serine (module M00020, complete in this genome):
(1) 3-Phospho-D-glycerate => 3-Phosphonooxypyruvate. 3-Phospho-D-glycerate + NAD+ <=> 3-Phosphonooxypyruvate + NADH + H+ (R01513, EC 1.1.1.95). Catalysed by D-3-phosphoglycerate dehydrogenase / 2-oxoglutarate reductase: serA (PT015_01480), PT015_09790, PT015_22570.
(2) 3-Phosphonooxypyruvate => O-Phospho-L-serine. O-Phospho-L-serine + 2-Oxoglutarate <=> 3-Phosphonooxypyruvate + L-Glutamate (R04173, EC 2.6.1.52). Catalysed by phosphoserine aminotransferase: serC (PT015_13620).
(3) O-Phospho-L-serine => L-Serine. O-Phospho-L-serine + H2O <=> L-Serine + Orthophosphate (R00582, EC 3.1.3.3). Catalysed by phosphoserine phosphatase: serB (PT015_00985).

Propanoyl-CoA metabolism, propanoyl-CoA => succinyl-CoA (module M00741, complete in this genome):
(1) Propanoyl-CoA => (S)-Methylmalonyl-CoA. ATP + Propanoyl-CoA + HCO3- <=> ADP + Orthophosphate + (S)-Methylmalonyl-CoA (R01859, EC 6.4.1.3). Catalysed by acetyl-CoA/propionyl-CoA/long-chain acyl-CoA carboxylase, biotin carboxylase, biotin carboxyl carrier protein: PT015_23650; acetyl-CoA/propionyl-CoA carboxylase carboxyl transferase subunit: PT015_07485; propionyl-CoA/long-chain acyl-CoA carboxylase carboxyl transferase subunit: PT015_23680; acyl-CoA carboxylase epsilon subunit: PT015_23675.
(2) (S)-Methylmalonyl-CoA => (R)-Methylmalonyl-CoA. (R)-Methylmalonyl-CoA <=> (S)-Methylmalonyl-CoA (R02765, EC 5.1.99.1). Catalysed by methylmalonyl-CoA/ethylmalonyl-CoA epimerase: mce (PT015_09675).
(3) (R)-Methylmalonyl-CoA <=> Succinyl-CoA (R00833, EC 5.4.99.2). Catalysed by methylmalonyl-CoA mutase: mutA (PT015_04210), scpA (PT015_04215); methylmalonyl-CoA mutase, N-terminal domain: PT015_01325; methylmalonyl-CoA mutase, C-terminal domain: PT015_01330.

Cysteine biosynthesis, serine => cysteine (module M00021, complete in this genome):
(1) L-Serine => O-Acetyl-L-serine. L-Serine + Acetyl-CoA <=> O-Acetyl-L-serine + CoA (R00586, EC 2.3.1.30). Catalysed by serine O-acetyltransferase: cysE (PT015_07910).
(2) O-Acetyl-L-serine + Hydrogen sulfide => L-Cysteine. O-Acetyl-L-serine + Hydrogen sulfide <=> L-Cysteine + Acetate (R00897, EC 2.5.1.47). Catalysed by cysteine synthase: cysK (PT015_07905).

Phosphate acetyltransferase-acetate kinase pathway, acetyl-CoA => acetate (module M00579, complete in this genome):
(1) Acetyl-CoA <=> Acetyl phosphate. Acetyl-CoA + Orthophosphate <=> CoA + Acetyl phosphate (R00230, EC 2.3.1.8). Catalysed by phosphate acetyltransferase: pta (PT015_20485).
(2) Acetyl phosphate <=> Acetate. ATP + Acetate <=> ADP + Acetyl phosphate (R00315, EC 2.7.2.1). Catalysed by acetate kinase: PT015_20490.

Reductive pentose phosphate cycle (Calvin cycle) (module M00165, partly present):
(1) CO2 + D-Ribulose 1,5-bisphosphate => 3-Phospho-D-glycerate. Reaction R00024. No gene is listed for this step.
(2) 3-Phospho-D-glycerate <=> 3-Phospho-D-glyceroyl phosphate. Reaction R01512 (PT015_03870), as in step 7 of module M00001.
(3) 3-Phospho-D-glyceroyl phosphate <=> D-Glyceraldehyde 3-phosphate. Reaction R01061 (gap), as in step 6 of module M00001.
(4) D-Glyceraldehyde 3-phosphate <=> Glycerone phosphate. Reaction R01015 (tpiA), as in step 5 of module M00001.
(5) D-Glyceraldehyde 3-phosphate + Glycerone phosphate <=> D-Fructose 1,6-bisphosphate. Reaction R01068 (PT015_00495, fbaA), as in step 4 of module M00001.
(6) D-Fructose 1,6-bisphosphate => D-Fructose 6-phosphate. D-Fructose 1,6-bisphosphate + H2O <=> D-Fructose 6-phosphate + Orthophosphate (R00762, EC 3.1.3.11). Catalysed by fructose-1,6-bisphosphatase II: glpX (PT015_11795).
(7) D-Fructose 6-phosphate + D-Glyceraldehyde 3-phosphate <=> D-Erythrose 4-phosphate + D-Xylulose 5-phosphate. Reaction R01067 (tkt), as in step 8 of module M00004.
(8) D-Erythrose 4-phosphate + Glycerone phosphate => Sedoheptulose 1,7-bisphosphate. Sedoheptulose 1,7-bisphosphate <=> Glycerone phosphate + D-Erythrose 4-phosphate (R01829, EC 4.1.2.13). Catalysed by fructose-bisphosphate aldolase, class I: PT015_00495; fructose-bisphosphate aldolase, class II: fbaA.
(9) From the product of step 7: D-Erythrose 4-phosphate + D-Fructose 6-phosphate <=> Sedoheptulose 7-phosphate + D-Glyceraldehyde 3-phosphate. Reaction R08575 (tal), as in step 7 of module M00004.
(10) From the product of step 8: Sedoheptulose 1,7-bisphosphate => Sedoheptulose 7-phosphate. Reaction R01845. No gene is listed for this step.
(11) Sedoheptulose 7-phosphate + D-Glyceraldehyde 3-phosphate <=> D-Ribose 5-phosphate + D-Xylulose 5-phosphate. Reaction R01641 (tkt), as in step 6 of module M00004.
(12) D-Ribose 5-phosphate <=> D-Ribulose 5-phosphate. Reaction R01056 (PT015_08750), as in step 5 of module M00004.
(13) From the product of step 11: D-Xylulose 5-phosphate <=> D-Ribulose 5-phosphate. Reaction R01529 (rpe), as in step 4 of module M00004.
(14) D-Ribulose 5-phosphate => D-Ribulose 1,5-bisphosphate. Reaction R01523. No gene is listed for this step.

Reductive citrate cycle (Arnon-Buchanan cycle) (module M00173, partly present):
(1) Acetyl-CoA <=> Pyruvate. 2 Reduced ferredoxin + Acetyl-CoA + CO2 + 2 H+ <=> 2 Oxidized ferredoxin + Pyruvate + CoA (R01196, EC 1.2.7.11). Catalysed by 2-oxoglutarate/2-oxoacid ferredoxin oxidoreductase subunit alpha: PT015_08690; 2-oxoglutarate/2-oxoacid ferredoxin oxidoreductase subunit beta: PT015_08685.
(2) Pyruvate => Phosphoenolpyruvate. ATP + Pyruvate + Orthophosphate <=> AMP + Phosphoenolpyruvate + Diphosphate (R00206, EC 2.7.9.1). Catalysed by pyruvate, orthophosphate dikinase: PT015_11595.
(3) Phosphoenolpyruvate => Oxaloacetate. Orthophosphate + Oxaloacetate <=> H2O + Phosphoenolpyruvate + CO2 (R00345, EC 4.1.1.31). Catalysed by phosphoenolpyruvate carboxylase: ppc (PT015_03895).
Alternative to steps 2-3: Pyruvate => Oxaloacetate. ATP + Pyruvate + HCO3- <=> ADP + Orthophosphate + Oxaloacetate (R00344, EC 6.4.1.1). Catalysed by pyruvate carboxylase: PT015_01625, PT015_11560.
(4) Oxaloacetate <=> (S)-Malate. Reaction R00342 (PT015_10875), as in step 10 of module M00009.
(5) (S)-Malate <=> Fumarate. Reaction R01082 (PT015_11800), as in step 9 of module M00009.
(6) Fumarate <=> Succinate. Reaction R02164 (PT015_19640, sdhA, PT015_19635, PT015_23465, sdhC, PT015_23475), as in step 8 of module M00009.
(7) Succinate <=> Succinyl-CoA. Reaction R00405 (sucD, sucC), as in step 7 of module M00009.
(8) Succinyl-CoA <=> 2-Oxoglutarate. Reaction R01197 (PT015_08690, PT015_08685), as in the alternative to steps 4-5 of module M00009.
(9) 2-Oxoglutarate <=> Isocitrate. Reaction R00267 (PT015_23365), as in step 3 of module M00009.
(10) Isocitrate => cis-Aconitate. Reaction R01900 (PT015_03715, acnA), as in step 2 of module M00009.
(11) cis-Aconitate => Citrate. Reaction R01325 (PT015_03715, acnA), as in step 2 of module M00009.
(12) Citrate => (3S)-Citryl-CoA. Reaction R01322. No gene is listed for this step.
(13) (3S)-Citryl-CoA => Oxaloacetate + Acetyl-CoA. Reaction R00354. No gene is listed for this step.

Further reactions:
Acetyl-CoA => Malonyl-CoA. ATP + Acetyl-CoA + HCO3- <=> ADP + Orthophosphate + Malonyl-CoA (R00742, EC 6.4.1.2). Catalysed by acetyl-CoA carboxylase biotin carboxyl carrier protein: PT015_24065; acetyl-CoA/propionyl-CoA/long-chain acyl-CoA carboxylase, biotin carboxylase, biotin carboxyl carrier protein: PT015_23650; acetyl-CoA/propionyl-CoA carboxylase carboxyl transferase subunit: PT015_07485.
3-Hydroxypropionyl-CoA => Propenoyl-CoA. 3-Hydroxypropionyl-CoA <=> Propenoyl-CoA + H2O (R03045, EC 4.2.1.17). Catalysed by 3-hydroxyacyl-CoA dehydrogenase / enoyl-CoA hydratase / 3-hydroxybutyryl-CoA epimerase: PT015_13760.
2-Methylfumaryl-CoA <=> 3-Methylfumaryl-CoA (R09283, EC 5.4.1.3). Catalysed by 2-methylfumaryl-CoA isomerase: PT015_09470.
Crotonoyl-CoA <=> (S)-3-Hydroxybutanoyl-CoA. (S)-3-Hydroxybutanoyl-CoA <=> Crotonoyl-CoA + H2O (R03026, EC 4.2.1.17). Catalysed by 3-hydroxyacyl-CoA dehydrogenase / enoyl-CoA hydratase / 3-hydroxybutyryl-CoA epimerase: PT015_13760.
(S)-3-Hydroxybutanoyl-CoA <=> Acetoacetyl-CoA. (S)-3-Hydroxybutanoyl-CoA + NAD+ <=> Acetoacetyl-CoA + NADH + H+ (R01975, EC 1.1.1.35). Catalysed by 3-hydroxyacyl-CoA dehydrogenase / enoyl-CoA hydratase / 3-hydroxybutyryl-CoA epimerase: PT015_13760.
Acetoacetyl-CoA <=> Acetyl-CoA. 2 Acetyl-CoA <=> CoA + Acetoacetyl-CoA (R00238, EC 2.3.1.9). Catalysed by acetyl-CoA C-acetyltransferase: PT015_05830, PT015_06105, PT015_09475, PT015_09670, PT015_11930, PT015_12865, PT015_13420, PT015_13510, PT015_13765, PT015_14870, PT015_15300, PT015_15410, PT015_15495, PT015_19615.
(2S)-Ethylmalonyl-CoA <=> (2R)-Ethylmalonyl-CoA (R09979, EC 5.1.99.1). Catalysed by methylmalonyl-CoA/ethylmalonyl-CoA epimerase: mce.
Hydrogen peroxide => Oxygen. 2 Hydrogen peroxide <=> Oxygen + 2 H2O (R00009, EC 1.11.1.6). Catalysed by catalase: PT015_00040, PT015_07565, PT015_07655.
Glycine => L-Serine. 5,10-Methylenetetrahydrofolate + Glycine + H2O <=> Tetrahydrofolate + L-Serine (R00945, EC 2.1.2.1). Catalysed by glycine hydroxymethyltransferase: glyA (PT015_11830).
(S)-Malate <=> Pyruvate. (S)-Malate + NAD+ <=> Pyruvate + CO2 + NADH + H+ (R00214, EC 1.1.1.38). Catalysed by malate dehydrogenase (oxaloacetate-decarboxylating): PT015_00150, PT015_10870.
5,10-Methylenetetrahydromethanopterin => 5-Methyl-5,6,7,8-tetrahydromethanopterin. 5,10-Methylenetetrahydromethanopterin + Reduced coenzyme F420 <=> 5-Methyl-5,6,7,8-tetrahydromethanopterin + Coenzyme F420 (R04464, EC 1.5.98.2). Catalysed by 5,10-methylenetetrahydromethanopterin reductase: PT015_06220.
Acetate => Acetyl-CoA. ATP + Acetate + CoA <=> AMP + Diphosphate + Acetyl-CoA (R00235, EC 6.2.1.1). Catalysed by acetyl-CoA synthetase: acs (PT015_16055).
10-Formyltetrahydrofolate => 5,10-Methenyltetrahydrofolate. 5,10-Methenyltetrahydrofolate + H2O <=> 10-Formyltetrahydrofolate + H+ (R01655, EC 3.5.4.9). Catalysed by methylenetetrahydrofolate dehydrogenase (NADP+) / methenyltetrahydrofolate cyclohydrolase: PT015_23325.
5,10-Methenyltetrahydrofolate => 5,10-Methylenetetrahydrofolate. 5,10-Methylenetetrahydrofolate + NADP+ <=> 5,10-Methenyltetrahydrofolate + NADPH (R01220, EC 1.5.1.5). Catalysed by methylenetetrahydrofolate dehydrogenase (NADP+) / methenyltetrahydrofolate cyclohydrolase: PT015_23325.
Propanoyl-CoA => Propenoyl-CoA. Propanoyl-CoA + Oxygen <=> Propenoyl-CoA + Hydrogen peroxide (R12356, EC 1.3.3.6). Catalysed by acyl-CoA oxidase: PT015_07810.
3-Oxopropanoate => Acetyl-CoA. 3-Oxopropanoate + CoA + NAD+ <=> Acetyl-CoA + CO2 + NADH + H+ (R00705, EC 1.2.1.18, 1.2.1.27). Catalysed by malonate-semialdehyde dehydrogenase (acetylating) / methylmalonate-semialdehyde dehydrogenase: PT015_22645.
3-Oxopropanoate => Acetyl-CoA. 3-Oxopropanoate + CoA + NADP+ <=> Acetyl-CoA + CO2 + NADPH + H+ (R00706, EC 1.2.1.18). Catalysed by malonate-semialdehyde dehydrogenase (acetylating) / methylmalonate-semialdehyde dehydrogenase: PT015_22645.
D-Ribose 5-phosphate <=> 5-Phospho-alpha-D-ribose 1-diphosphate. ATP + D-Ribose 5-phosphate <=> AMP + 5-Phospho-alpha-D-ribose 1-diphosphate (R01049, EC 2.7.6.1). Catalysed by ribose-phosphate pyrophosphokinase: PT015_12345, PT015_24355.
Pyruvate => Acetyl-CoA. Pyruvate + CoA + NAD+ <=> Acetyl-CoA + CO2 + NADH + H+ (R00209, EC 1.2.1.104). Catalysed by pyruvate dehydrogenase E1 component: aceE (PT015_07455); dihydrolipoyl dehydrogenase: lpdA; pyruvate dehydrogenase E2 component (dihydrolipoyllysine-residue acetyltransferase): sucB (PT015_07230).
Butanoyl-CoA => Crotonoyl-CoA. Butanoyl-CoA + FAD <=> FADH2 + Crotonoyl-CoA (R01175, EC 1.3.3.6). Catalysed by acyl-CoA oxidase: PT015_07810.
(S)-3-Hydroxybutanoyl-CoA <=> Acetoacetyl-CoA. (S)-3-Hydroxybutanoyl-CoA + NADP+ <=> Acetoacetyl-CoA + NADPH + H+ (R01976, EC 1.1.1.157). Catalysed by 3-hydroxybutyryl-CoA dehydrogenase: PT015_20980, PT015_24020.
2-Oxoglutarate => Succinyl-CoA. 2-Oxoglutarate + CoA + NAD+ <=> Succinyl-CoA + CO2 + NADH + H+ (R08549, EC 1.2.1.105). Catalysed by dihydrolipoyl dehydrogenase: lpdA; multifunctional 2-oxoglutarate metabolism enzyme: PT015_10680.
alpha-D-Glucose 6-phosphate <=> beta-D-Fructose 6-phosphate (R02740, EC 5.3.1.9). Catalysed by glucose-6-phosphate isomerase: pgi.
L-Serine => Ammonia + Pyruvate. L-Serine <=> Pyruvate + Ammonia (R00220, EC 4.3.1.19). Catalysed by threonine dehydratase: ilvA (PT015_04500).
Formate => CO2. Formate + NAD+ <=> H+ + CO2 + NADH (R00519, EC 1.17.1.9). Catalysed by formate dehydrogenase: PT015_19575.
D-Gluconic acid => 6-Phospho-D-gluconate. ATP + D-Gluconic acid <=> ADP + 6-Phospho-D-gluconate (R01737, EC 2.7.1.12). Catalysed by gluconokinase: PT015_06530.
Formaldehyde => Formate. S-(Hydroxymethyl)glutathione + NAD+ <=> S-Formylglutathione + NADH + H+ (R06983, EC 1.1.1.284). Catalysed by S-(hydroxymethyl)glutathione dehydrogenase / alcohol dehydrogenase: PT015_14945.

Modules complete in this genome:
Serine biosynthesis, glycerate-3P => serine (M00020)
Cysteine biosynthesis, serine => cysteine (M00021)
Citrate cycle, first carbon oxidation, oxaloacetate => 2-oxoglutarate (M00010)
Citrate cycle, second carbon oxidation, 2-oxoglutarate => oxaloacetate (M00011)
Glyoxylate cycle (M00012)
Glycolysis, core module involving three-carbon compounds (M00002)
Pentose phosphate pathway (Pentose phosphate cycle) (M00004)
PRPP biosynthesis, ribose-5P => PRPP (M00005)
Pentose phosphate pathway, oxidative phase, glucose-6P => ribulose-5P (M00006)
Glycolysis (Embden-Meyerhof pathway), glucose => pyruvate (M00001)
Pentose phosphate pathway, non-oxidative phase, fructose-6P => ribose-5P (M00007)
Citrate cycle (TCA cycle, Krebs cycle) (M00009)
Propanoyl-CoA metabolism, propanoyl-CoA => succinyl-CoA (M00741)
Glycine cleavage system (M00621)
Phosphate acetyltransferase-acetate kinase pathway, acetyl-CoA => acetate (M00579)
CAM (Crassulacean acid metabolism), dark (M00168)
Pyruvate oxidation, pyruvate => acetyl-CoA (M00307)
Methylcitrate cycle (M00982)
